Galactose metabolism in Meiothermus silvanus DSM 9946
Subsystem of EMBL GEMs Meiothermus silvanus DSM 9946, a genome-scale metabolic model of Meiothermus silvanus DSM 9946. It holds 4 reactions and 1 gene.
The model file names no subsystems; reactions are grouped by the subsystem or pathway that their identifiers have in BiGG, VMH, KEGG or MetaCyc, so a group may be only a fragment of its pathway.

1. Galactose 1 phosphate uridylyltransferase (GALT), EC 2.7.7.64
   Alpha-D-Galactose 1-phosphate + H+ + UTP <=> Diphosphate + UDPgalactose  (cytosol)
   Genes: WP_013158794.1

2. Raffinose galactohydrolase (RAFGH), EC 3.2.1.22
   H2O + Raffinose => D-Galactose + Sucrose  (cytosol)

3. Beta-glucuronidase (tryptophanyl) (GLCAASE3)
   H2O + Tryptophanyl-beta-D-glucuronide => D-Glucuronate + H+ + L-Tryptophan  (cytosol)

4. Glucuronosyltransferase (tryptophanyl) (GLCURT)
   L-Tryptophan + UDP-D-glucuronate <=> UDP + Tryptophanyl-beta-D-glucuronide  (cytosol)